pyrimidine deoxyribonucleosides salvage in Alistipes sp. HGB5
Subsystem of Generated by homology with MetaCyc database (JunGeng/Microbiota-D3), a genome-scale metabolic model of Alistipes sp. HGB5. It holds 4 reactions and 3 genes.

- ATP + 2'-deoxyuridine => ADP + dUMP + H+ in the system. 2'-deoxyuridine kinase;2''-deoxyuridine kinase;2'-deoxyuridinee kinase (EC 2.7.1.145, 2.7.1.21), encoded by WP_009596798.1. Rhea 28207; KEGG R02099.
- dUMP + (-)CH2H4folate => DIHYDROFOLATE-GLU-N + dTMP in the system. dTMP synthase;thymidylate synthase;5,10-methylenetetrahydrofolate:dUMP C-methyltransferase (EC 2.1.1.45), encoded by WP_009596467.1. Rhea 12105; KEGG R02101.
- 2'-deoxycytidine + Nucleoside-Triphosphates => dCMP + Nucleoside-Diphosphates + H+ in the system. 2'-deoxycytidine kinase (EC 2.7.1.74), encoded by WP_014774372.1. Rhea 20062; KEGG R02321.
- ATP + thymidine => ADP + H+ + dTMP in the system. thymidine kinase (EC 2.7.1.145, 2.7.1.21), encoded by WP_009596798.1. Rhea 19130; KEGG R01567.